One subsystem of bin94.mdl (vicru93/Community-scale-metabolic-modelling-in-AD), a genome-scale metabolic model of an organism or community that the file does not name: 41 reactions and 44 genes.
The model file names no subsystems; reactions are grouped by the subsystem or pathway that their identifiers have in BiGG, VMH, KEGG or MetaCyc, so a group may be only a fragment of its pathway.

reaction | equation | compartment | EC | gene rule | PMID
XTP pyrophosphohydrolase | H2O + XTP -> PPi + 2 H+ + XMP | cytosol | 3.6.1.66, 3.6.1.-, 3.6.1.19 | bin94.fa_assembly.RAST.CDS.19 | -
Xanthosine 5'-phosphate phosphohydrolase | H2O + XMP -> Phosphate + Xanthosine | cytosol | 3.1.3.5 | (bin94.fa_assembly.RAST.CDS.286 and bin94.fa_assembly.RAST.CDS.951 and bin94.fa_assembly.RAST.CDS.951_mRNA and bin94.fa_assembly.RAST.CDS.285 and bin94.fa_assembly.RAST.CDS.286_mRNA and bin94.fa_assembly.RAST.CDS.285_mRNA) or (bin94.fa_assembly.RAST.CDS.1744 and bin94.fa_assembly.RAST.CDS.1744_mRNA) | -
IMP:NAD+ oxidoreductase | H2O + NAD + IMP <-> NADH + H+ + XMP | cytosol | 1.1.1.205 | bin94.fa_assembly.RAST.CDS.1372 | -
Xanthosine-5'-phosphate:ammonia ligase (AMP-forming) | ATP + NH3 + XMP -> PPi + AMP + 3 H+ + GMP | cytosol | 6.3.4.1, 6.3.5.2 | - | -
Guanosine 5'-monophosphate phosphohydrolase | H2O + GMP -> Phosphate + Guanosine | cytosol | 3.1.3.5 | (bin94.fa_assembly.RAST.CDS.286 and bin94.fa_assembly.RAST.CDS.951 and bin94.fa_assembly.RAST.CDS.951_mRNA and bin94.fa_assembly.RAST.CDS.285 and bin94.fa_assembly.RAST.CDS.286_mRNA and bin94.fa_assembly.RAST.CDS.285_mRNA) or (bin94.fa_assembly.RAST.CDS.1744 and bin94.fa_assembly.RAST.CDS.1744_mRNA) | -
ATP:GMP phosphotransferase | ATP + H+ + GMP <-> ADP + GDP | cytosol | 2.7.4.8 | bin94.fa_assembly.RAST.CDS.1385 and bin94.fa_assembly.RAST.CDS.1385_mRNA | -
Inosine 5'-triphosphate pyrophosphohydrolase | H2O + ITP -> PPi + 2 H+ + IMP | cytosol | 3.6.1.8, 3.6.1.-, 3.6.1.19 | bin94.fa_assembly.RAST.CDS.19 | -
IMP:L-aspartate ligase (GDP-forming) | GTP + L-Aspartate + IMP -> Phosphate + GDP + 2 H+ + Adenylosuccinate | cytosol | 6.3.4.4 | bin94.fa_assembly.RAST.CDS.150 and bin94.fa_assembly.RAST.CDS.150_mRNA | -
Inosine 5'-monophosphate phosphohydrolase | H2O + IMP -> Phosphate + Inosine | cytosol | 3.1.3.5, 3.1.3.99 | (bin94.fa_assembly.RAST.CDS.286 and bin94.fa_assembly.RAST.CDS.951 and bin94.fa_assembly.RAST.CDS.951_mRNA and bin94.fa_assembly.RAST.CDS.285 and bin94.fa_assembly.RAST.CDS.286_mRNA and bin94.fa_assembly.RAST.CDS.285_mRNA) or (bin94.fa_assembly.RAST.CDS.1744 and bin94.fa_assembly.RAST.CDS.1744_mRNA) | -
ATP:inosine 5'-phosphotransferase | ATP + Inosine -> ADP + H+ + IMP | cytosol | 2.7.1.73 | - | -
IMP 1,2-hydrolase (decyclizing) | H2O + IMP <-> FAICAR | cytosol | 2.1.2.3, 3.5.4.10 | bin94.fa_assembly.RAST.CDS.1530 | -
10-Formyltetrahydrofolate:5'-phosphoribosyl-5-amino-4-imidazolecarboxamide formyltransferase | 10-Formyltetrahydrofolate + AICAR <-> Tetrahydrofolate + FAICAR | cytosol | 2.1.2.3 | bin94.fa_assembly.RAST.CDS.1530 | -
10-Formyltetrahydrofolate:5'-phosphoribosylglycinamide formyltransferase | 10-Formyltetrahydrofolate + GAR <-> H+ + Tetrahydrofolate + N-Formyl-GAR | cytosol | 2.1.2.2 | bin94.fa_assembly.RAST.CDS.1531 and bin94.fa_assembly.RAST.CDS.1532_mRNA and bin94.fa_assembly.RAST.CDS.1532 and bin94.fa_assembly.RAST.CDS.1531_mRNA | -
5-phosphoribosylamine:diphosphate phospho-alpha-D-ribosyltransferase (glutamate-amidating) | H2O + L-Glutamine + PRPP -> PPi + L-Glutamate + H+ + 5-Phosphoribosylamine | cytosol | 2.4.2.14 | bin94.fa_assembly.RAST.CDS.1535 and bin94.fa_assembly.RAST.CDS.1535_mRNA | -
5-Phospho-D-ribosylamine:glycine ligase (ADP-forming) | ATP + Glycine + 5-Phosphoribosylamine -> ADP + Phosphate + H+ + GAR | cytosol | 6.3.4.13 | bin94.fa_assembly.RAST.CDS.1534_mRNA and bin94.fa_assembly.RAST.CDS.1534 | -
Adenosine 5'-monophosphate phosphohydrolase | H2O + AMP -> Phosphate + Adenosine | cytosol | 3.1.3.5 | (bin94.fa_assembly.RAST.CDS.286 and bin94.fa_assembly.RAST.CDS.951 and bin94.fa_assembly.RAST.CDS.951_mRNA and bin94.fa_assembly.RAST.CDS.285 and bin94.fa_assembly.RAST.CDS.286_mRNA and bin94.fa_assembly.RAST.CDS.285_mRNA) or (bin94.fa_assembly.RAST.CDS.1744 and bin94.fa_assembly.RAST.CDS.1744_mRNA) | -
Adenosine aminohydrolase | H2O + H+ + Adenosine -> NH3 + Inosine | cytosol | 3.5.4.4 | bin94.fa_assembly.RAST.CDS.1472 and bin94.fa_assembly.RAST.CDS.1472_mRNA and bin94.fa_assembly.RAST.CDS.529 and bin94.fa_assembly.RAST.CDS.529_mRNA | -
XMP:pyrophosphate phosphoribosyltransferase | PRPP + XAN -> PPi + H+ + XMP | cytosol | 2.4.2.8, 2.4.2.22 | bin94.fa_assembly.RAST.CDS.1738 and bin94.fa_assembly.RAST.CDS.1738_mRNA | -
ADPribose ribophosphohydrolase | H2O + ADPribose -> AMP + 2 H+ + ribose-5-phosphate | cytosol | 3.6.1.-, 3.6.1.21, 3.6.1.53, 3.6.1.13 | bin94.fa_assembly.RAST.CDS.1224 and bin94.fa_assembly.RAST.CDS.1224_mRNA | -
ATP:sulfate adenylyltransferase | ATP + Sulfate <-> PPi + APS | cytosol | 2.7.7.4 | bin94.fa_assembly.RAST.CDS.1187 | -
ATP:adenylylsulfate 3'-phosphotransferase | ATP + APS -> ADP + 3-phosphoadenylylsulfate + H+ | cytosol | 2.7.1.25 | bin94.fa_assembly.RAST.CDS.1187 | -
ATP diphosphate-lyase (cyclizing; 3',5'-cyclic-AMP-forming) | ATP -> PPi + H+ + cAMP | cytosol | 4.6.1.1 | bin94.fa_assembly.RAST.CDS.251_mRNA and bin94.fa_assembly.RAST.CDS.251 | -
2-(Formamido)-N1-(5-phosphoribosyl)acetamidine cyclo-ligase (ADP-forming) | ATP + 5'-Phosphoribosylformylglycinamidine -> ADP + Phosphate + H+ + AIR | cytosol | 6.3.3.1 | bin94.fa_assembly.RAST.CDS.1533 and bin94.fa_assembly.RAST.CDS.1533_mRNA | -
GTP phosphohydrolase (vesicle-releasing) | H2O + GTP -> Phosphate + GDP + H+ | cytosol | 3.6.5.2, 3.6.5.4, 3.6.5.1, 3.6.5.6, 3.6.5.3, 3.6.5.5, 3.6.1.15, 3.6.1.5 | bin94.fa_assembly.RAST.CDS.1247_mRNA and bin94.fa_assembly.RAST.CDS.6 and bin94.fa_assembly.RAST.CDS.6_mRNA and bin94.fa_assembly.RAST.CDS.1247 | -
ATP:carbamate phosphotransferase | ATP + CO2 + NH3 <-> ADP + 2 H+ + Carbamoylphosphate | cytosol | 2.7.2.2 | bin94.fa_assembly.RAST.CDS.1601 and bin94.fa_assembly.RAST.CDS.1601_mRNA | -
2'-Deoxyinosine-5'-triphosphate pyrophosphohydrolase | H2O + dITP -> PPi + 2 H+ + dIMP | cytosol | 3.6.1.-, 3.6.1.19 | bin94.fa_assembly.RAST.CDS.19 | -
rxn04457 | 5-Hydroxy-2-oxo-4-ureido-2,5-dihydro-1H-imidazole-5-carboxylate -> CO2 + (R)-Allantoin | cytosol | - | - | -
ATP hydrolysis | ATP + H2O -> ADP + Phosphate + H+ | cytosol | 3.6.3.25, 3.6.3.18, 3.6.3.15, 3.6.4.3, 3.6.3.19, 3.6.3.42, 3.6.3.2, 3.6.4.6, 3.6.3.37, 3.6.3.33, 3.6.3.9, 3.6.1.15, 3.6.4.8, 3.6.1.5, 3.6.3.30, 3.6.3.3, 3.6.3.5, 3.6.3.34, 3.6.3.40, 3.6.3.47, 3.6.3.27, 3.6.3.41, 3.6.3.51, 3.6.4.10, 3.6.3.12, 3.6.3.24, 3.6.3.1, 3.6.3.44, 3.6.1.8, 3.6.3.32, 3.6.3.35, 3.6.3.6, 3.6.3.52, 3.6.4.1, 3.6.3.31, 3.6.3.26, 3.6.3.39, 3.6.4.13, 3.6.3.50, 3.6.4.7, 3.6.3.14, 3.6.3.4, 3.6.4.5, 3.6.3.29, 3.6.3.38, 3.6.3.8, 3.6.3.54, 3.6.3.28, 3.6.4.11, 3.6.4.12, 3.6.3.43, 3.6.3.53, 3.6.4.9, 3.6.3.23, 3.6.3.46, 3.6.3.48, 3.6.3.55, 3.6.3.20, 3.6.3.22, 3.6.3.17, 3.6.4.2, 3.6.4.4, 3.6.3.49, 3.6.3.16, 3.6.3.21, 3.6.3.10, 3.6.1.3, 3.6.3.7, 3.6.3.36, 3.6.3.11 | - | -
ATP:AMP phosphotransferase | ATP + AMP + H+ -> 2 ADP | cytosol | 2.7.4.3 | - | -
AMP phosphoribohydrolase | H2O + AMP -> ribose-5-phosphate + Adenine | cytosol | 3.2.2.4 | - | -
Deoxyadenosine:orthophosphate ribosyltransferase | Adenine + deoxyribose-1-phosphate -> Phosphate + Deoxyadenosine | cytosol | 2.4.2.1 | - | -
ATP:deoxyadenosine 5'-phosphotransferase | ATP + Deoxyadenosine -> ADP + H+ + dAMP | cytosol | 2.7.1.76 | bin94.fa_assembly.RAST.CDS.798 and bin94.fa_assembly.RAST.CDS.458 | -
2'-Deoxyadenosine 5'-monophosphate phosphohydrolase | H2O + dAMP -> Phosphate + Deoxyadenosine | cytosol | 3.1.3.5 | (bin94.fa_assembly.RAST.CDS.286 and bin94.fa_assembly.RAST.CDS.951 and bin94.fa_assembly.RAST.CDS.951_mRNA and bin94.fa_assembly.RAST.CDS.285 and bin94.fa_assembly.RAST.CDS.286_mRNA and bin94.fa_assembly.RAST.CDS.285_mRNA) or (bin94.fa_assembly.RAST.CDS.1744 and bin94.fa_assembly.RAST.CDS.1744_mRNA) | -
Deoxyadenosine aminohydrolase | H2O + H+ + Deoxyadenosine -> NH3 + Deoxyinosine | cytosol | 3.5.4.4 | bin94.fa_assembly.RAST.CDS.1472 and bin94.fa_assembly.RAST.CDS.1472_mRNA and bin94.fa_assembly.RAST.CDS.529 and bin94.fa_assembly.RAST.CDS.529_mRNA | -
ATP:dAMP phosphotransferase | ATP + H+ + dAMP -> ADP + dADP | cytosol | 2.7.4.11, 2.7.4.3 | - | -
ATP:GDP phosphotransferase | ATP + GDP -> ADP + GTP | cytosol | 2.7.4.6 | - | -
2'-Deoxyguanosine 5'-diphosphate:oxidized-thioredoxin 2'-oxidoreductase | GDP + trdrd -> H2O + dGDP + trdox | cytosol | 1.17.4.1 | - | -
ATP:(d)GMP phosphotransferase | ATP + H+ + dGMP <-> ADP + dGDP | cytosol | 2.7.4.8, 2.7.4.12 | bin94.fa_assembly.RAST.CDS.1385 and bin94.fa_assembly.RAST.CDS.1385_mRNA | -
ATP:dGDP phosphotransferase | ATP + dGDP -> ADP + dGTP | cytosol | 2.7.4.6 | - | -
2'-Deoxyguanosine 5'-monophosphate phosphohydrolase | H2O + dGMP -> Phosphate + Deoxyguanosine | cytosol | 3.1.3.5 | (bin94.fa_assembly.RAST.CDS.286 and bin94.fa_assembly.RAST.CDS.951 and bin94.fa_assembly.RAST.CDS.951_mRNA and bin94.fa_assembly.RAST.CDS.285 and bin94.fa_assembly.RAST.CDS.286_mRNA and bin94.fa_assembly.RAST.CDS.285_mRNA) or (bin94.fa_assembly.RAST.CDS.1744 and bin94.fa_assembly.RAST.CDS.1744_mRNA) | -
ATP:deoxyguanosine 5'-phosphotransferase | ATP + Deoxyguanosine -> ADP + H+ + dGMP | cytosol | 2.7.1.113 | (bin94.fa_assembly.RAST.CDS.798 and bin94.fa_assembly.RAST.CDS.458) or (bin94.fa_assembly.RAST.CDS.798 and bin94.fa_assembly.RAST.CDS.458) | -

Subsystem: Purine metabolism